Chang2011_MetabolicNetworkReconstruction_ChlamydomonasReinhardtii (WiFuchs/cvmax): Arginine and proline metabolism
Organism: Chlamydomonas reinhardtii
30 reactions and 19 genes.

- Acetyl-CoA + L-Glutamate => N-Acetyl-L-glutamate + CoA + H+ in the cytosol. amino-acid N-acetyltransferase, encoded by CRv4_Au5.s2.g9696.t1.
- N-Acetyl-L-glutamate + ATP => N-Acetyl-L-glutamyl 5-phosphate + ADP in the cytosol. acetylglutamate kinase, encoded by CRv4_Au5.s1.g1272.t1.
- N-Acetyl-L-glutamyl 5-phosphate + H+ + NADPH => N-Acetyl-L-glutamate 5-semialdehyde + NADP+ + Phosphate in the cytosol. N-acetyl-gamma-glutamyl-phosphate reductase, encoded by CRv4_Au5.s1.g2185.t1.
- N-Acetyl-L-glutamate 5-semialdehyde + L-Glutamate <=> N2-Acetyl-L-ornithine + 2-Oxoglutarate in the cytosol. acetylornithine transaminase, encoded by CRv4_Au5.s13.g4992.t1.
- N2-Acetyl-L-ornithine + H2O => Acetate + L-Ornithine in the cytosol. acetylornithine deacetylase aminoacylase, encoded by CRv4_Au5.s2.g8911.t1.
- N2-Acetyl-L-ornithine + L-Glutamate <=> N-Acetyl-L-glutamate + L-Ornithine in the cytosol. glutamate N-acetyltransferase, encoded by CRv4_Au5.s16.g6947.t1.
- Carbamoyl phosphate + L-Ornithine <=> L-Citrulline + Phosphate in the cytosol. ornithine carbamoyltransferase (EC 2.1.3.3), encoded by CRv4_Au5.s12.g2872.t1.
- L-Aspartate + ATP + L-Citrulline => AMP + N(omega)-(L-Arginino)succinate + 2 H+ + Diphosphate in the cytosol. argininosuccinate synthase (EC 6.3.4.5), encoded by CRv4_Au5.s9.g15792.t1.
- N(omega)-(L-Arginino)succinate <=> L-Arginine + Fumarate in the cytosol. argininosuccinate lyase (EC 4.3.2.1), encoded by CRv4_Au5.s1.g1397.t1.
- L-Arginine + H+ + H2O => L-Citrulline + Ammonium in the cytosol. arginine deiminase (EC 3.5.3.6), no gene assigned.
- L-Arginine + ATP + tRNA(Arg) => AMP + L-Arginyl-tRNA(Arg) + Diphosphate in the cytosol. arginine---tRNA ligase, encoded by CRv4_Au5.s1.g2088.t1.
- L-Arginine + NADPH + O2 => L-Citrulline + 2 H+ + NADP+ + Nitric oxide in the cytosol. nitric-oxide synthase (EC 1.14.13.39), encoded by CRv4_Au5.s9.g15482.t1.
- L-Arginine + H+ + NADPH + O2 => H2O + NADP+ + N-(omega)-Hydroxyarginine in the cytosol. L-Arginine,NADPH:oxygen oxidoreductase (N-(omega)-hydroxyarginine-forming) (EC 1.14.13.39), encoded by CRv4_Au5.s9.g15482.t1.
- H+ + NADPH + 2 N-(omega)-Hydroxyarginine + 2 O2 => 2 L-Citrulline + 2 H2O + NADP+ + 2 Nitric oxide in the cytosol. N-(omega)-Hydroxyarginine,NADPH:oxygen oxidoreductase (nitric-oxide-forming) (EC 1.14.13.39), encoded by CRv4_Au5.s9.g15482.t1.
- 4-Aminobutanoate + L-Histidine => H2O + Homocarnosine in the cytosol. alpha-Aminobutyryl histidine hydrolase (EC 3.4.13.18, 3.4.13.20, 3.4.13.3), encoded by CRv4_Au5.s13.g5199.t1.
- L-Glutamate 5-phosphate + H+ + NADPH => L-Glutamate 5-semialdehyde + NADP+ + Phosphate in the mitochondria. glutamate-5-semialdehyde dehydrogenase, mitochondria, encoded by CRv4_Au5.s1.g2200.t1.
- 2-Oxoglutarate + L-Ornithine <=> L-Glutamate 5-semialdehyde + L-Glutamate in the mitochondria. L-Ornithine:2-oxo-acid aminotransferase (EC 2.6.1.13), encoded by CRv4_Au5.s11.g2570.t1.
- N-Acetyl-L-glutamate 5-semialdehyde + L-Glutamate <=> N2-Acetyl-L-ornithine + 2-Oxoglutarate in the mitochondria. acetylornithine transaminase, mitochondria, encoded by CRv4_Au5.s13.g4992.t1.
- L-Glutamate + H2O + NAD+ => 2-Oxoglutarate + H+ + NADH + Ammonium in the mitochondria. glutamate dehydrogenase, mitochondria (EC 1.4.1.2, 1.4.1.3, 1.4.1.4), encoded by CRv4_Au5.s5.g11987.t1 or CRv4_Au5.s9.g15251.t1.
- L-Glutamate 5-phosphate + H+ + NADPH => L-Glutamate 5-semialdehyde + NADP+ + Phosphate in the glyoxysome. glutamate-5-semialdehyde dehydrogenase, glyoxysome (EC 1.2.1.41), encoded by CRv4_Au5.s1.g2200.t1.
- 1-Pyrroline-5-carboxylate + 2 H+ + NADPH => NADP+ + L-Proline in the mitochondria. pyrroline-5-carboxylate reductase, mitochondria (EC 1.5.1.2), encoded by CRv4_Au5.s3.g10247.t1.
- ATP + L-Glutamate => ADP + L-Glutamate 5-phosphate in the cytosol. glutamate 5-kinase (EC 2.7.2.11), encoded by CRv4_Au5.s17.g7160.t1.
- L-Glutamate 5-phosphate + H+ + NADPH => L-Glutamate 5-semialdehyde + NADP+ + Phosphate in the cytosol. glutamate-5-semialdehyde dehydrogenase, encoded by CRv4_Au5.s1.g2200.t1.
- L-Glutamate 5-semialdehyde <=> 1-Pyrroline-5-carboxylate + H+ + H2O in the cytosol. Glutamate semialdehyde conversion, no gene assigned.
- 1-Pyrroline-5-carboxylate + 2 H+ + NADPH => NADP+ + L-Proline in the cytosol. pyrroline-5-carboxylate reductase (EC 1.5.1.2), encoded by CRv4_Au5.s3.g10247.t1.
- ATP + L-Proline + tRNA(Pro) => AMP + Diphosphate + L-Prolyl-tRNA(Pro) in the cytosol. proline---tRNA ligase, encoded by CRv4_Au5.s9.g15599.t1.
- Carbamoyl phosphate + L-Ornithine <=> L-Citrulline + Phosphate in the chloroplast. ornithine carbamoyltransferase, chloroplast (EC 2.1.3.3), encoded by CRv4_Au5.s12.g2872.t1.
- Carbamoyl phosphate + L-Ornithine <=> L-Citrulline + Phosphate in the mitochondria. ornithine carbamoyltransferase, mitochondrial (EC 2.1.3.3), encoded by CRv4_Au5.s12.g2872.t1.
- L-Glutamate + H2O + NAD+ => 2-Oxoglutarate + H+ + NADH + Ammonium in the chloroplast. glutamate dehydrogenase (EC 1.4.1.2, 1.4.1.3, 1.4.1.4), no gene assigned.
- L-Glutamate + H2O + NADP+ => 2-Oxoglutarate + H+ + NADPH + Ammonium in the chloroplast. glutamate dehydrogenase [NAD(P)+], no gene assigned.

Genes: CRv4_Au5.s2.g9696.t1, CRv4_Au5.s13.g5199.t1, CRv4_Au5.s1.g2185.t1, CRv4_Au5.s1.g1272.t1, CRv4_Au5.s2.g8911.t1, CRv4_Au5.s13.g4992.t1, CRv4_Au5.s1.g2088.t1, CRv4_Au5.s1.g2200.t1, CRv4_Au5.s16.g6947.t1, CRv4_Au5.s9.g15482.t1, CRv4_Au5.s11.g2570.t1, CRv4_Au5.s3.g10247.t1, CRv4_Au5.s9.g15599.t1, CRv4_Au5.s1.g1397.t1, CRv4_Au5.s9.g15792.t1, CRv4_Au5.s17.g7160.t1, CRv4_Au5.s12.g2872.t1, CRv4_Au5.s5.g11987.t1, CRv4_Au5.s9.g15251.t1